Pathway: DNA replication - Bartonella henselae BM1374163
KEGG pathway bhn03030
Organism: Bartonella henselae BM1374163 (Prokaryotes > Bacteria > Alphaproteobacteria > Bartonella)
Genes are placed on KEGG's reference pathway by orthology. The organism may not use every step.
Only part of this genome's gene assignments is listed here.
Class: Genetic Information Processing > Replication and repair

[Genes]
- ligA (PRJBM_01076): NAD-dependent DNA ligase LigA [K01972; EC 6.5.1.2]
- dnaB1_1 (PRJBM_00536): replicative DNA helicase [K02314; EC 5.6.2.3]
- dnaG (PRJBM_01115): DNA primase [K02316; EC 2.7.7.101]
- polA (PRJBM_00006): DNA polymerase I [K02335; EC 2.7.7.7]
- dnaE (PRJBM_00956): DNA polymerase III subunit alpha [K02337; EC 2.7.7.7]
- dnaN (PRJBM_00121): DNA polymerase III subunit beta [K02338; EC 2.7.7.7]
- PRJBM_00554: DNA polymerase III subunit chi [K02339; EC 2.7.7.7]
- holA (PRJBM_01609): DNA polymerase III subunit delta [K02340; EC 2.7.7.7]
- dnaC (PRJBM_00833): DNA polymerase III subunit delta' [K02341; EC 2.7.7.7]
- dnaQ (PRJBM_00005): DNA polymerase III epsilon chain [K02342; EC 2.7.7.7]
- dnaX (PRJBM_00243): DNA polymerase III subunits gamma and tau [K02343; EC 2.7.7.7]
- ssb2_1 (PRJBM_00362): single-strand binding protein [K03111]
- ssb2_2 (PRJBM_00703): single-strand binding protein [K03111]
- ssb2_3 (PRJBM_00918): single-strand binding protein [K03111]
- ssb4 (PRJBM_00982): single-strand binding protein [K03111]
- rnhA (PRJBM_00449): ribonuclease HI [K03469; EC 3.1.26.4]
- rnhB (PRJBM_00429): ribonuclease HII [K03470; EC 3.1.26.4]
